Pathway: Degradation of aromatic compounds - Paenibacillus kribbensis
KEGG pathway pkb01220
Organism: Paenibacillus kribbensis (Prokaryotes > Bacteria > Bacilli > Paenibacillus)
Genes are placed on KEGG's reference pathway by orthology. The organism may not use every step.
Class: Pathway map

Microorganisms are known to be capable of degrading diverse chemical substances including man-made chemicals in the environment that are mostly aromatic compounds. This diagram illustrates combination patterns of reaction modules for biodegradation of aromatic compounds, consisting of three main types of ring dihydroxylation modules, followed by meta- or ortho-cleavage modules, together with an optional preprocessing module for converting methyl group to carboxyl group on the aromatic ring.

Reactions
* Catechol => 2-Hydroxymuconate semialdehyde. Catechol + Oxygen <=> 2-Hydroxymuconate semialdehyde (R00816, EC 1.13.11.2). Catalysed by catechol 2,3-dioxygenase: B4V02_11920.
* 2-Hydroxymuconate <=> gamma-Oxalocrotonate (R03966, EC 5.3.2.6). Catalysed by 4-oxalocrotonate tautomerase: B4V02_17485.
* Acetaldehyde => Acetyl-CoA. Acetaldehyde + CoA + NAD+ <=> Acetyl-CoA + NADH + H+ (R00228, EC 1.2.1.10). Catalysed by acetaldehyde dehydrogenase / alcohol dehydrogenase: B4V02_09885.
* 4-Methylcatechol => 2-Hydroxy-5-methyl-cis,cis-muconic semialdehyde. 4-Methylcatechol + Oxygen <=> 2-Hydroxy-5-methyl-cis,cis-muconic semialdehyde (R05295, EC 1.13.11.2). Catalysed by catechol 2,3-dioxygenase: B4V02_11920.
* 2-Hydroxy-5-methyl-cis,cis-muconate <=> 2-Oxo-5-methyl-cis-muconate (R05389, EC 5.3.2.6). Catalysed by 4-oxalocrotonate tautomerase: B4V02_17485.
* trans-Cinnamate => cis-3-(3-Carboxyethenyl)-3,5-cyclohexadiene-1,2-diol. trans-Cinnamate + Oxygen + NADH + H+ <=> cis-3-(3-Carboxyethenyl)-3,5-cyclohexadiene-1,2-diol + NAD+ (R06783, EC 1.14.12.19). Catalysed by 3-phenylpropionate/trans-cinnamate dioxygenase ferredoxin reductase component: B4V02_00775.
* 2,3-Dihydroxytoluene => 2-Hydroxy-6-keto-2,4-heptadienoate. 2,3-Dihydroxytoluene + Oxygen <=> 2-Hydroxy-6-keto-2,4-heptadienoate (R04089, EC 1.13.11.2). Catalysed by catechol 2,3-dioxygenase: B4V02_11920.
* Phenol => 4-Hydroxybenzoate. 4-Hydroxybenzoate <=> Phenol + CO2 (R01238, EC 4.1.1.61). Catalysed by vanillate/4-hydroxybenzoate decarboxylase subunit C: B4V02_23080; flavin prenyltransferase: B4V02_10490, B4V02_23085; vanillate/4-hydroxybenzoate decarboxylase subunit D: B4V02_23075.
* 3-Vinylcatechol => 2-Hydroxy-6-oxoocta-2,4,7-trienoate. 3-Vinylcatechol + Oxygen <=> 2-Hydroxy-6-oxoocta-2,4,7-trienoate (R05404, EC 1.13.11.2). Catalysed by catechol 2,3-dioxygenase: B4V02_11920.
* Phenylpropanoate => cis-3-(Carboxy-ethyl)-3,5-cyclo-hexadiene-1,2-diol. Phenylpropanoate + Oxygen + NADH + H+ <=> cis-3-(Carboxy-ethyl)-3,5-cyclo-hexadiene-1,2-diol + NAD+ (R06782, EC 1.14.12.19). Catalysed by 3-phenylpropionate/trans-cinnamate dioxygenase ferredoxin reductase component: B4V02_00775.
* 1-Hydroxymethylnaphthalene => 1-Naphthaldehyde. 1-Hydroxymethylnaphthalene + NAD+ <=> 1-Naphthaldehyde + NADH + H+ (R06917, EC 1.1.1.1). Catalysed by acetaldehyde dehydrogenase / alcohol dehydrogenase: B4V02_09885; alcohol dehydrogenase, propanol-preferring: B4V02_23625; alcohol dehydrogenase: B4V02_21555.
* (2-Naphthyl)methanol => 2-Naphthaldehyde. (2-Naphthyl)methanol + NAD+ <=> 2-Naphthaldehyde + NADH + H+ (R06927, EC 1.1.1.1). Catalysed by acetaldehyde dehydrogenase / alcohol dehydrogenase: B4V02_09885; alcohol dehydrogenase, propanol-preferring: B4V02_23625; alcohol dehydrogenase: B4V02_21555.
